AGORA2 Escherichia coli KTE28: Cholesterol metabolism
Organism: Escherichia coli KTE28
5 reactions and 4 genes.

1. Dimethylallyltranstransferase (DMATT), EC 2.5.1.1
   Dimethylallyl diphosphate + Isopentenyl diphosphate → Geranyl diphosphate + Diphosphate  (cytosol)
   Genes: unknown gene and WEO_RS06345 and unknown gene and WEO_RS20940
   Rhea 22411; KEGG R01658; MetaNetX MNXR97512

2. Geranyltranstransferase (GRTT), EC 2.5.1.10
   Geranyl diphosphate + Isopentenyl diphosphate → Farnesyl diphosphate + Diphosphate  (cytosol)
   Genes: unknown genes and WEO_RS06345 and WEO_RS20940) or WEO_RS20940
   Rhea 19364; KEGG R02003; MetaNetX MNXR99634

3. Farnesyltranstransferase (FRTT), EC 2.5.1.29
   Farnesyl diphosphate + Isopentenyl diphosphate → 2-trans,6-trans,10-trans-geranylgeranyl diphosphate(3-) + Diphosphate  (cytosol)
   Genes: WEO_RS06345
   MetaNetX MNXR55435

4. Farnesyltranstransferase (Trans, Trans, Cis-Geranylgeranyl Diphosphate-Generating) (FT), EC 2.5.1.-
   Farnesyl diphosphate + Isopentenyl diphosphate → Diphosphate + trans,trans,cis-Geranylgeranyl diphosphate  (cytosol)
   Genes: WEO_RS22065
   MetaNetX MNXR99666

5. Squalene epoxidase (nad[c]) (SQLE)
   H+ + NADH + O2 + squalene → (S)-2,3-epoxysqualene + H2O + NAD+  (cytosol)
   Genes: WP_001340151.1
   MetaNetX MNXR4898

Genes: WEO_RS06345, WEO_RS20940, WEO_RS22065, WP_001340151.1